One subsystem of ModelinRefCondition_cbp_c (bgoli/cbmpy-dev), a genome-scale metabolic model of an organism or community that the file does not name: 6 reactions.
The model file names no subsystems; reactions are grouped by the subsystem or pathway that their identifiers have in BiGG, VMH, KEGG or MetaCyc, so a group may be only a fragment of its pathway.

- H+ + L-Glutamate -> CO2 + 4-Aminobutanoate in the cytosol. Glutamate Decarboxylase (EC 4.1.1.15), no gene assigned.
- H2O + NADP+ + L-Glutamate <-> H+ + NADPH + 2-Oxoglutarate + Ammonium in the cytosol. glutamate dehydrogenase (NADP) (EC 1.4.1.13, 1.4.1.3, 1.4.1.4), no gene assigned.
- H+ + NADH + 2-Oxoglutarate + L-Glutamine -> NAD+ + 2 L-Glutamate in the cytosol. glutamate synthase (NADH2) (EC 1.4.1.14), no gene assigned.
- ATP + L-Glutamate + Ammonium -> ADP + H+ + Phosphate + L-Glutamine in the cytosol. glutamine synthetase (EC 6.3.1.2), no gene assigned.
- H2O + L-Glutamine -> L-Glutamate + Ammonium in the cytosol. glutaminase (EC 1.4.1.13, 1.4.7.1, 3.5.1.2), no gene assigned.
- ATP + H2O + L-Glutamine + L-Glutamyl-tRNA(Gln) -> ADP + H+ + Phosphate + L-Glutamate + L-Glutaminyl-tRNA(Gln) in the cytosol. glutamyl-tRNA(Gln) amidotransferase (EC 6.3.5.7), no gene assigned.

Subsystem: Glutamate metabolism